AGORA2 Actinobacillus pleuropneumoniae serovar 6 str Femo: Glyoxylate and dicarboxylate metabolism
Organism: Actinobacillus pleuropneumoniae serovar 6 str Femo
8 reactions and 16 genes.

1. 2-Hydroxy-3-oxoadipate glyoxylate-lyase (carboxylating)
   2-Hydroxy-3-oxoadipate + CO2 <=> 2-Oxoglutarate + glyoxylate + H+  (cytosol)
   Genes: WP_005609189.1 or APP6_RS02750

2. Glyoxylate Oxidase
   glyoxylate + H2O + NAD+ => 2 H+ + NADH + oxalate(2-)  (cytosol)
   Genes: WP_005602934.1 or APP6_RS05015
   MetaNetX MNXR100304

3. Glycolate dehydrogenase (NAD), EC 1.1.1.26
   glyoxylate + H+ + NADH => glycolate + NAD+  (cytosol)
   Genes: (unknown gene and APP6_RS05160) or WP_005620379.1
   MetaNetX MNXR2759

4. Glycolate Dehydrogenase (NADP), EC 1.1.1.79
   glyoxylate + H+ + NADPH => glycolate + NADP+  (cytosol)
   Genes: APP6_RS05160 and unknown gene
   Rhea 10995; KEGG R00465; MetaNetX MNXR100332

5. Formate Dehydrogenase, EC 1.2.1.2
   Formate + NAD+ => CO2 + NADH  (cytosol)
   Genes: (APP6_RS09280 or APP6_RS09285) or APP6_RS09275 or APP6_RS09290
   Rhea 15988; KEGG R00519; MetaNetX MNXR99475

6. Glycerate Kinase, EC 2.7.1.165, 2.7.1.31
   ATP + D-glycerate => D-Glycerate 2-phosphate + ADP + H+  (cytosol)
   Genes: WP_005608761.1 or APP6_RS08900
   KEGG R08572; MetaNetX MNXR100329

7. lacaldehyde reductase (S-propane-1,2-diol forming), EC 1.1.1.77
   H+ + (S)-lactaldehyde + NADH <=> (S)-propane-1,2-diol + NAD+  (cytosol)
   Genes: (APP6_RS02330 or WP_005609112.1) or (APP6_RS02330 or WP_005609112.1)
   Rhea 15936; KEGG R02258; MetaNetX MNXR95714

8. Phosphoglycolate Phosphatase, EC 3.1.3.18
   2-phosphonatoglycolate(3-) + H2O => glycolate + phosphate  (cytosol)
   Genes: APP6_RS01075 or DRF63_RS10355 [WP_005616277.1]
   MetaNetX MNXR4193